KBase model GCF_000092845.1: Inorganic Ion Transport and Metabolism
Organism: Brachyspira murdochii DSM 12563
8 reactions and 12 genes.
The model file names no subsystems; reactions are grouped by the subsystem or pathway that their identifiers have in BiGG, VMH, KEGG or MetaCyc, so a group may be only a fragment of its pathway.

1. nitrite transport in via proton symport, reversible (rxn05625_c0)
   H+ [extracellular space] + Nitrite [extracellular space] <=> H+ [cytosol] + Nitrite [cytosol]
   Genes: BMUR_RS04040

2. Cadmium-translocating P-type ATPase (rxn05516_c0), EC 3.6.3.3, 3.6.3.46, 3.A.3.-.-
   H2O [cytosol] + ATP [cytosol] + Cd2+ [cytosol] => ADP [cytosol] + Phosphate [cytosol] + H+ [cytosol] + Cd2+ [extracellular space]
   Genes: BMUR_RS02795

3. iron (II) transport via ABC system (rxn05555_c0)
   H2O [cytosol] + ATP [cytosol] + Fe2+ [extracellular space] => ADP [cytosol] + Phosphate [cytosol] + H+ [cytosol] + Fe2+ [cytosol]
   Genes: BMUR_RS03625

4. phosphate-transporting ATPase (rxn05145_c0), EC 3.6.3.27, 3.A.1.7.-, 7.3.2.1
   H2O [cytosol] + ATP [cytosol] + Phosphate [extracellular space] <=> ADP [cytosol] + 2 Phosphate [cytosol] + H+ [cytosol]
   Genes: BMUR_RS14200 and BMUR_RS14195 and BMUR_RS14190

5. zinc transport via ABC system (rxn05150_c0), EC 3.A.1.15.-, 7.2.2.s
   H2O [cytosol] + ATP [cytosol] + Zn2+ [extracellular space] => ADP [cytosol] + Phosphate [cytosol] + Zn2+ [cytosol] + H+ [cytosol]
   Genes: BMUR_RS03015 and BMUR_RS12165 and BMUR_RS12175 and BMUR_RS12180 and BMUR_RS03020 and BMUR_RS03025

6. ATP phosphohydrolase (ferric-ion-transporting) (rxn05195_c0), EC 3.6.3.30, 7.2.2.e
   H2O [cytosol] + ATP [cytosol] + fe3 [extracellular space] => ADP [cytosol] + Phosphate [cytosol] + H+ [cytosol] + fe3 [cytosol]

7. Mercury (Hg+2) ABC transporter (rxn10343_c0)
   H2O [cytosol] + ATP [cytosol] + Hg2+ [cytosol] => ADP [cytosol] + Phosphate [cytosol] + H+ [cytosol] + Hg2+ [extracellular space]
   Genes: BMUR_RS02795

8. Hydrogen sulfide oxidation (rxn08688_c0)
   Sulfate + H+ => 2 O2 + H2S  (cytosol)

Genes: BMUR_RS04040, BMUR_RS02795, BMUR_RS03625, BMUR_RS14200, BMUR_RS14195, BMUR_RS14190, BMUR_RS03015, BMUR_RS12165, BMUR_RS12175, BMUR_RS12180, BMUR_RS03020, BMUR_RS03025